One subsystem of SRR9220757.asm1 (Gibbons-Lab/2021_microbiome_course_data), a genome-scale metabolic model of an organism or community that the file does not name: 24 reactions and 27 genes.
The model file names no subsystems; reactions are grouped by the subsystem or pathway that their identifiers have in BiGG, VMH, KEGG or MetaCyc, so a group may be only a fragment of its pathway.

reaction | equation | compartment | EC | gene rule | PMID
4-(cytidine 5'-diphospho)-2-C-methyl-D-erythritol kinase | 4-(cytidine 5'-diphospho)-2-C-methyl-D-erythritol + ATP => 2-phospho-4-(cytidine 5'-diphospho)-2-C-methyl-D-erythritol + ADP + H+ | cytosol | - | k141_10_92 | -
Dephospho-CoA kinase | ATP + Dephospho-CoA => ADP + CoA + H+ | cytosol | - | k141_58_265 | -
GTP cyclohydrolase II | GTP + 3 H2O => 2 5 Diamino 6 hydroxy 4 5 phosphoribosylamino pyrimidine + Formate + 2 H+ + Diphosphate | cytosol | - | k141_36_61 | -
ATP:GTP 3'-diphosphotransferase | ATP + GTP => AMP + Guanosine 3'-diphosphate 5'-triphosphate + H+ | cytosol | 2.7.6.5 | k141_44_63 or k141_63_44 | -
Hydroxymethylpyrimidine kinase (ATP) | 4-Amino-5-hydroxymethyl-2-methylpyrimidine + ATP => 4-Amino-2-methyl-5-phosphomethylpyrimidine + ADP + H+ | cytosol | - | k141_60_87 | -
Lipoate-ATP adenylate transferase | ATP + H+ + Lipoate => Lipoyl-AMP + Diphosphate | cytosol | - | k141_34_16 | -
Mevalonate kinase (atp) | ATP + R Mevalonate => R 5 Phosphomevalonate + ADP + H+ | cytosol | - | k141_1_83 | -
N-(1-amino-1-carboxy-2-ethyl)-glutamic acid Synthase | L-Glutamate + O-Phospho-L-serine => N-(1-amino-1-carboxy-2-ethyl)-glutamic acid + Phosphate + H+ | cytosol | - | k141_63_4 | -
DAPAS | H2O + N-(1-amino-1-carboxy-2-ethyl)-glutamic acid + NAD+ => 2,3-diaminopropionate + 2-Oxoglutarate + H+ + NADH | cytosol | - | k141_25_109 | -
NAD kinase | ATP + NAD+ => ADP + NADP+ + H+ | cytosol | - | k141_63_45 | -
Nicotinamide ribonucleotide phosphohydrolase | H2O + NMN => Phosphate + N Ribosylnicotinamide | cytosol | - | k141_36_10 | -
Purine-nucleoside phosphorylase | Phosphate + N Ribosylnicotinamide <=> Nicotinamide + Alpha-D-Ribose 1-phosphate + H+ | cytosol | - | k141_28_132 | -
Nucleotide phosphatase | Nicotinate D-ribonucleoside + Phosphate <=> Nicotinate + Alpha-D-Ribose 1-phosphate + H+ | cytosol | - | k141_28_132 | -
Pyridoxal kinase | ATP + Pyridoxal => ADP + Pyridoxal 5'-phosphate + H+ | cytosol | - | k141_60_87 | -
Riboflavin kinase | ATP + Riboflavin C17H20N4O6 => ADP + FMN C17H19N4O9P + H+ | cytosol | - | k141_55_37 | -
FMN adenylyltransferase | ATP + FMN C17H19N4O9P + H+ => FAD + Diphosphate | cytosol | - | k141_55_37 | -
Riboflavin synthase | 4-(1-D-Ribitylamino)-5-aminouracil + 3,4-dihydroxy-2-butanone 4-phosphate => 6,7-Dimethyl-8-(1-D-ribityl)lumazine + 2 H2O + Phosphate | cytosol | - | k141_36_60 | -
Staphyloferrin A Mediated Iron Acquisition | Fe2+ + Staphyloferrin A <=> Iron bound extracellular staphyloferrin A | extracellular space | - | k141_55_88 and k141_55_89 and k141_55_90 | -
Staphyloferrin B Mediated Iron Acquisition | Fe2+ + Staphyloferrin B <=> Iron bound extracellular staphyloferrin B | extracellular space | - | k141_55_88 and k141_55_89 and k141_55_90 | -
Superoxide dismutase | 2 Superoxide anion + 2 H+ => Hydrogen peroxide + O2 | cytosol | - | k141_34_120 | -
O-succinylbenzoate-CoA ligase | ATP + CoA + O-Succinylbenzoate => AMP + Diphosphate + O-Succinylbenzoyl-CoA | cytosol | - | k141_18_186 | -
Hydrogen peroxide reductase (thioredoxin) | Hydrogen peroxide + Reduced thioredoxin => 2 H2O + Oxidized thioredoxin | cytosol | 1.11.1.15, 1.11.1.16 | k141_25_96 or k141_63_1 or (k141_18_197 and k141_18_198) or (k141_25_96 and k141_63_1) or (k141_18_197 and k141_18_198 and k141_25_96) | -
Thiazole phosphate synthesis | ATP + L-Cysteine + 1-deoxy-D-xylulose 5-phosphate + L-Tyrosine => 4-Hydroxy-benzyl alcohol + 4-Methyl-5-(2-phosphoethyl)-thiazole + L-Alanine + AMP + CO2 + H2O + Diphosphate + H+ | cytosol | - | k141_36_107 or k141_45_10 | -
Thiamine diphosphokinase | ATP + Thiamin => AMP + Thiamine diphosphate + H+ | cytosol | - | k141_10_115 | -

Genes: k141_10_92, k141_25_109, k141_58_265, k141_55_37, k141_36_61, k141_44_63, k141_63_44, k141_60_87, k141_34_16, k141_1_83, k141_63_4, k141_63_45, k141_36_10, k141_28_132, k141_36_60, k141_55_88, k141_55_89, k141_55_90, k141_34_120, k141_18_186, k141_25_96, k141_63_1, k141_18_197, k141_18_198, k141_36_107, k141_45_10, k141_10_115

Subsystem: Cofactor and Prosthetic Group Metabolism